A KEGG organism pathway
Organism: Neomoorella thermoacetica DSM 521 (Prokaryotes > Bacteria > Clostridia > Neomoorella)
Genes are placed on KEGG's reference pathway by orthology. The organism may not use every step.

[Reaction sequence 1]
Step 1: UMP <=> UDP. ATP + UMP <=> ADP + UDP (R00158, EC 2.7.4.22). Catalysed by uridylate kinase: pyrH (MOTHE_c09930).
Step 2: UDP <=> UTP. ATP + UDP <=> ADP + UTP (R00156, EC 2.7.4.6). Catalysed by nucleoside-diphosphate kinase: ndk (MOTHE_c01120).
Step 3: UTP => CTP. ATP + UTP + Ammonia <=> ADP + Orthophosphate + CTP (R00571, EC 6.3.4.2). Catalysed by CTP synthase: pyrG (MOTHE_c24890). Alternatively: ATP + UTP + L-Glutamine + H2O <=> ADP + Orthophosphate + CTP + L-Glutamate (R00573, EC 6.3.4.2). Catalysed by CTP synthase: pyrG.
Step 4: CTP <=> CDP. ATP + CDP <=> ADP + CTP (R00570, EC 2.7.4.6). Catalysed by nucleoside-diphosphate kinase: ndk.

[Reaction sequence 2]
Step 1: IMP => N6-(1,2-Dicarboxyethyl)-AMP. GTP + IMP + L-Aspartate <=> GDP + Orthophosphate + N6-(1,2-Dicarboxyethyl)-AMP (R01135, EC 6.3.4.4). Catalysed by adenylosuccinate synthase: purA (MOTHE_c23840).
Step 2: N6-(1,2-Dicarboxyethyl)-AMP => AMP. N6-(1,2-Dicarboxyethyl)-AMP <=> Fumarate + AMP (R01083, EC 4.3.2.2). Catalysed by adenylosuccinate lyase: purB (MOTHE_c21000).
Step 3: AMP => ADP. ATP + AMP <=> 2 ADP (R00127, EC 2.7.4.3). Catalysed by adenylate kinase: adk (MOTHE_c25200).
Step 4: ADP => ATP. ATP + NDP <=> ADP + Nucleoside triphosphate (R00331, EC 2.7.4.6). Catalysed by nucleoside-diphosphate kinase: ndk.

[Reaction sequence 3]
Step 1: Tetrahydrofolate => 5,10-Methylenetetrahydrofolate. 5,10-Methylenetetrahydrofolate + Glycine + H2O <=> Tetrahydrofolate + L-Serine (R00945, EC 2.1.2.1). Catalysed by glycine hydroxymethyltransferase: glyA (MOTHE_c24690).
Step 2: 5,10-Methylenetetrahydrofolate <=> 5,10-Methenyltetrahydrofolate. 5,10-Methylenetetrahydrofolate + NADP+ <=> 5,10-Methenyltetrahydrofolate + NADPH (R01220, EC 1.5.1.5). Catalysed by methylenetetrahydrofolate dehydrogenase (NADP+) / methenyltetrahydrofolate cyclohydrolase: folD (MOTHE_c15080).
Step 3: 5,10-Methenyltetrahydrofolate <=> 10-Formyltetrahydrofolate. 5,10-Methenyltetrahydrofolate + H2O <=> 10-Formyltetrahydrofolate + H+ (R01655, EC 3.5.4.9). Catalysed by methylenetetrahydrofolate dehydrogenase (NADP+) / methenyltetrahydrofolate cyclohydrolase: folD.
Step 4: 10-Formyltetrahydrofolate => Tetrahydrofolate. Tetrahydrofolate + Formate + ATP <=> ADP + Orthophosphate + 10-Formyltetrahydrofolate (R00943, EC 6.3.4.3). Catalysed by formate--tetrahydrofolate ligase: fhs (MOTHE_c01150).

[Reaction sequence 4]
Step 1: Siroheme => 12,18-Didecarboxysiroheme. Siroheme <=> 12,18-Didecarboxysiroheme + 2 CO2 (R12000, EC 4.1.1.111). Catalysed by siroheme decarboxylase: MOTHE_c22570, MOTHE_c22580.
Step 2: 12,18-Didecarboxysiroheme <=> Fe-coproporphyrin III (R12001). Catalysed by Fe-coproporphyrin III synthase: albA2 (MOTHE_c12280).
Step 3: Fe-coproporphyrin III => Heme. Fe-coproporphyrin III + 2 S-Adenosyl-L-methionine <=> Heme + 2 CO2 + 2 5'-Deoxyadenosine + 2 L-Methionine (R12002, EC 1.3.98.6). Catalysed by AdoMet-dependent heme synthase: albA1 (MOTHE_c12260).

[Reaction sequence 5 (genes listed for only part of it)]
Step 1: Uroporphyrinogen III => Precorrin 2. 2 S-Adenosyl-L-methionine + Uroporphyrinogen III <=> 2 S-Adenosyl-L-homocysteine + Precorrin 2 (R03194, EC 2.1.1.107). Catalysed by uroporphyrinogen III methyltransferase / synthase: nasF (MOTHE_c12290).
Step 2: Precorrin 2 => Sirohydrochlorin. Precorrin 2 + NAD+ <=> Sirohydrochlorin + NADH + H+ (R03947, EC 1.3.1.76). Catalysed by precorrin-2 dehydrogenase: cysG (MOTHE_c12320).
Step 3: Sirohydrochlorin => Cobalt-sirohydrochlorin. Reaction R05807. No gene is listed for this step.
Step 4: Cobalt-sirohydrochlorin => Cobalt-factor III. Cobalt-sirohydrochlorin + S-Adenosyl-L-methionine <=> Cobalt-factor III + S-Adenosyl-L-homocysteine (R05808, EC 2.1.1.151). Catalysed by precorrin-2/cobalt-factor-2 C20-methyltransferase: cbiL (MOTHE_c10510).
Step 5: Cobalt-factor III => Cobalt-precorrin 4. S-Adenosyl-L-methionine + Cobalt-factor III + Reduced acceptor <=> S-Adenosyl-L-homocysteine + Cobalt-precorrin 4 + Acceptor (R11580, EC 2.1.1.272). Catalysed by precorrin-3B C17-methyltransferase / cobalt-factor III methyltransferase: cbiH (MOTHE_c10540).
Step 6: Cobalt-precorrin 4 => Cobalt-precorrin 5A. Cobalt-precorrin 4 + S-Adenosyl-L-methionine <=> Cobalt-precorrin 5A + S-Adenosyl-L-homocysteine (R05810, EC 2.1.1.271). Catalysed by precorrin-4/cobalt-precorrin-4 C11-methyltransferase: cbiF (MOTHE_c10520).
Step 7: Cobalt-precorrin 5A => Cobalt-precorrin 5B. Cobalt-precorrin 5A + H2O <=> Cobalt-precorrin 5B + Acetaldehyde (R07772, EC 3.7.1.12). Catalysed by cobalt-precorrin 5A hydrolase: MOTHE_c10530.
Step 8: Cobalt-precorrin 5B => Cobalt-precorrin 6. Cobalt-precorrin 5B + S-Adenosyl-L-methionine <=> Cobalt-precorrin 6 + S-Adenosyl-L-homocysteine (R07773, EC 2.1.1.195). Catalysed by cobalt-precorrin-5B (C1)-methyltransferase: MOTHE_c10480.
Step 9: Cobalt-precorrin 6 => Cobalt-dihydro-precorrin 6. Cobalt-precorrin 6 + NADH + H+ <=> Cobalt-dihydro-precorrin 6 + NAD+ (R05812, EC 1.3.1.106). Catalysed by precorrin-6A/cobalt-precorrin-6A reductase: cobK (MOTHE_c10550), MOTHE_c12010.
Step 10: Cobalt-dihydro-precorrin 6 => Cobalt-precorrin 7. Cobalt-dihydro-precorrin 6 + S-Adenosyl-L-methionine <=> Cobalt-precorrin 7 + S-Adenosyl-L-homocysteine + CO2 (R07774, EC 2.1.1.196). Catalysed by cobalt-precorrin-6B (C15)-methyltransferase: cbiT (MOTHE_c10500).
Step 11: Cobalt-precorrin 7 => Cobalt-precorrin 8. Cobalt-precorrin 7 + S-Adenosyl-L-methionine <=> Cobalt-precorrin 8 + S-Adenosyl-L-homocysteine (R07775, EC 2.1.1.289). Catalysed by cobalt-precorrin-7 (C5)-methyltransferase: cbiE (MOTHE_c10490).
Step 12: Cobalt-precorrin 8 <=> Cobyrinate (R05814, EC 5.4.99.60). Catalysed by precorrin-8X/cobalt-precorrin-8 methylmutase: cobH (MOTHE_c10570).
Step 13: Cobyrinate => Cob(II)yrinate a,c diamide. Cobyrinate + 2 L-Glutamine + 2 ATP + 2 H2O <=> Cob(II)yrinate a,c diamide + 2 L-Glutamate + 2 ADP + 2 Orthophosphate (R05815, EC 6.3.5.11). Catalysed by cobyrinic acid a,c-diamide synthase: cobB1 (MOTHE_c10600), cobB2 (MOTHE_c16340).

[Reaction sequence 6 (genes listed for only part of it)]
Step 1: Cob(II)yrinate a,c diamide => Adenosyl cobyrinate a,c diamide. 2 ATP + 2 Cob(II)yrinate a,c diamide + [Reduced NADPH---hemoprotein reductase] <=> 2 Triphosphate + 2 Adenosyl cobyrinate a,c diamide + [Oxidized NADPH---hemoprotein reductase] (R12184, EC 2.5.1.17). Catalysed by cob(I)alamin adenosyltransferase: cobO (MOTHE_c13370).
Step 2: Adenosyl cobyrinate a,c diamide => Adenosyl cobyrinate hexaamide. Adenosyl cobyrinate a,c diamide + 4 L-Glutamine + 4 ATP + 4 H2O <=> Adenosyl cobyrinate hexaamide + 4 L-Glutamate + 4 Orthophosphate + 4 ADP (R05225, EC 6.3.5.10). Catalysed by adenosylcobyric acid synthase: cobQ2 (MOTHE_c10580).
Step 3: Adenosyl cobyrinate hexaamide => Adenosyl cobinamide. ATP + Adenosyl cobyrinate hexaamide + (R)-1-Aminopropan-2-ol <=> ADP + Orthophosphate + Adenosyl cobinamide (R07302, EC 6.3.1.10). Catalysed by adenosylcobinamide-phosphate synthase: cbiB (MOTHE_c10590).
Step 4: Adenosyl cobinamide => Adenosyl cobinamide phosphate. Adenosyl cobinamide + ATP <=> Adenosyl cobinamide phosphate + ADP (R05221, EC 2.7.1.156). Catalysed by adenosylcobinamide kinase / adenosylcobinamide-phosphate guanylyltransferase: cobU (MOTHE_c10470). Alternatively: Adenosyl cobinamide + GTP <=> Adenosyl cobinamide phosphate + GDP (R06558, EC 2.7.1.156). Catalysed by adenosylcobinamide kinase / adenosylcobinamide-phosphate guanylyltransferase: cobU.
Alternative to steps 3-4: Adenosyl cobyrinate hexaamide => Adenosyl cobinamide phosphate. Adenosyl cobyrinate hexaamide + D-1-Aminopropan-2-ol O-phosphate + ATP <=> Adenosyl cobinamide phosphate + ADP + Orthophosphate (R06529, EC 6.3.1.10). Catalysed by adenosylcobinamide-phosphate synthase: cbiB.
Step 5: Adenosyl cobinamide phosphate => Adenosine-GDP-cobinamide. Adenosyl cobinamide phosphate + GTP <=> Adenosine-GDP-cobinamide + Diphosphate (R05222, EC 2.7.7.62). Catalysed by adenosylcobinamide kinase / adenosylcobinamide-phosphate guanylyltransferase: cobU.
Step 6: New starting compound: Dimethylbenzimidazole => N1-(5-Phospho-alpha-D-ribosyl)-5,6-dimethylbenzimidazole. Nicotinate D-ribonucleotide + Dimethylbenzimidazole <=> Nicotinate + N1-(5-Phospho-alpha-D-ribosyl)-5,6-dimethylbenzimidazole + H+ (R04148, EC 2.4.2.21). Catalysed by nicotinate-nucleotide--dimethylbenzimidazole phosphoribosyltransferase: cobT1 (MOTHE_c10610), cobT2 (MOTHE_c17300).
Step 7: N1-(5-Phospho-alpha-D-ribosyl)-5,6-dimethylbenzimidazole => alpha-Ribazole. Reaction R04594. No gene is listed for this step.
Step 8: Adenosine-GDP-cobinamide + alpha-Ribazole => Cobamide coenzyme. Cobamide coenzyme + GMP <=> Adenosine-GDP-cobinamide + alpha-Ribazole (R05223, EC 2.7.8.26). Catalysed by adenosylcobinamide-GDP ribazoletransferase: cobS (MOTHE_c10620).

[Reaction sequence 7 (genes listed for only part of it)]
Step 1: GTP => 2,5-Diamino-6-(5-phospho-D-ribosylamino)pyrimidin-4(3H)-one. GTP + 4 H2O <=> Formate + 2,5-Diamino-6-(5-phospho-D-ribosylamino)pyrimidin-4(3H)-one + 2 Orthophosphate (R00425, EC 3.5.4.25). Catalysed by 3,4-dihydroxy 2-butanone 4-phosphate synthase / GTP cyclohydrolase II: ribBA (MOTHE_c08700).
Step 2: 2,5-Diamino-6-(5-phospho-D-ribosylamino)pyrimidin-4(3H)-one => 5-Amino-6-(5'-phosphoribosylamino)uracil. 2,5-Diamino-6-(5-phospho-D-ribosylamino)pyrimidin-4(3H)-one + H2O <=> 5-Amino-6-(5'-phosphoribosylamino)uracil + Ammonia (R03459, EC 3.5.4.26). Catalysed by diaminohydroxyphosphoribosylaminopyrimidine deaminase / 5-amino-6-(5-phosphoribosylamino)uracil reductase: ribD (MOTHE_c08680).
Step 3: 5-Amino-6-(5'-phosphoribosylamino)uracil => 5-Amino-6-(5'-phospho-D-ribitylamino)uracil. 5-Amino-6-(5'-phospho-D-ribitylamino)uracil + NADP+ <=> 5-Amino-6-(5'-phosphoribosylamino)uracil + NADPH + H+ (R03458, EC 1.1.1.193). Catalysed by diaminohydroxyphosphoribosylaminopyrimidine deaminase / 5-amino-6-(5-phosphoribosylamino)uracil reductase: ribD.
Step 4: 5-Amino-6-(5'-phospho-D-ribitylamino)uracil => 5-Amino-6-(1-D-ribitylamino)uracil. Reaction R07280. No gene is listed for this step.
Step 5: New starting compound: D-Ribulose 5-phosphate => L-3,4-Dihydroxybutan-2-one 4-phosphate. D-Ribulose 5-phosphate <=> L-3,4-Dihydroxybutan-2-one 4-phosphate + Formate (R07281, EC 4.1.99.12). Catalysed by 3,4-dihydroxy 2-butanone 4-phosphate synthase / GTP cyclohydrolase II: ribBA.
Step 6: 5-Amino-6-(1-D-ribitylamino)uracil + L-3,4-Dihydroxybutan-2-one 4-phosphate => 6,7-Dimethyl-8-(D-ribityl)lumazine. 5-Amino-6-(1-D-ribitylamino)uracil + L-3,4-Dihydroxybutan-2-one 4-phosphate <=> 6,7-Dimethyl-8-(D-ribityl)lumazine + 2 H2O + Orthophosphate (R04457, EC 2.5.1.78). Catalysed by 6,7-dimethyl-8-ribityllumazine synthase: ribH (MOTHE_c08710).
Step 7: 6,7-Dimethyl-8-(D-ribityl)lumazine => Riboflavin. 2 6,7-Dimethyl-8-(D-ribityl)lumazine <=> Riboflavin + 5-Amino-6-(1-D-ribitylamino)uracil (R00066, EC 2.5.1.9). Catalysed by riboflavin synthase: ribE (MOTHE_c08690).
Step 8: Riboflavin => FMN. ATP + Riboflavin <=> ADP + FMN (R00549, EC 2.7.1.26). Catalysed by riboflavin kinase / FMN adenylyltransferase: ribF (MOTHE_c10130).
Step 9: FMN => FAD. ATP + FMN <=> Diphosphate + FAD (R00161, EC 2.7.7.2). Catalysed by riboflavin kinase / FMN adenylyltransferase: ribF.

[Reaction sequence 8 (genes listed for only part of it)]
Step 1: Sulfur-carrier protein => Adenylyl-[sulfur-carrier protein]. Reaction R07459. No gene is listed for this step.
Step 2: Adenylyl-[sulfur-carrier protein] => Thiocarboxy-[sulfur-carrier protein]. [Enzyme]-S-sulfanylcysteine + Adenylyl-[sulfur-carrier protein] + Reduced acceptor <=> AMP + Thiocarboxy-[sulfur-carrier protein] + [Enzyme]-cysteine + Acceptor (R07461, EC 2.8.1.4). Catalysed by tRNA uracil 4-sulfurtransferase: thiI (MOTHE_c02090).
Step 3: New starting compound: L-Tyrosine => Iminoglycine. L-Tyrosine + S-Adenosyl-L-methionine + Reduced acceptor <=> Iminoglycine + 4-Cresol + 5'-Deoxyadenosine + L-Methionine + Acceptor (R10246, EC 4.1.99.19). Catalysed by 2-iminoacetate synthase: thiH1 (MOTHE_c16710), thiH2 (MOTHE_c17450).
Step 4: 1-Deoxy-D-xylulose 5-phosphate + Iminoglycine + Thiocarboxy-[sulfur-carrier protein] => 2-[(2R,5Z)-2-Carboxy-4-methylthiazol-5(2H)-ylidene]ethyl phosphate. 1-Deoxy-D-xylulose 5-phosphate + Iminoglycine + Thiocarboxy-[sulfur-carrier protein] <=> 2-[(2R,5Z)-2-Carboxy-4-methylthiazol-5(2H)-ylidene]ethyl phosphate + Sulfur-carrier protein + 2 H2O (R10247, EC 2.8.1.10). Catalysed by thiazole synthase: thiG (MOTHE_c16700).
Step 5: 2-[(2R,5Z)-2-Carboxy-4-methylthiazol-5(2H)-ylidene]ethyl phosphate => 2-(2-Carboxy-4-methylthiazol-5-yl)ethyl phosphate. Reaction R09977. No gene is listed for this step.
Step 6: New starting compound: Aminoimidazole ribotide => 4-Amino-2-methyl-5-(phosphooxymethyl)pyrimidine. Aminoimidazole ribotide + S-Adenosyl-L-methionine <=> 4-Amino-2-methyl-5-(phosphooxymethyl)pyrimidine + 5'-Deoxyadenosine + L-Methionine + Formate + CO (R03472, EC 4.1.99.17). Catalysed by phosphomethylpyrimidine synthase: thiC1 (MOTHE_c13910).
Step 7: 4-Amino-2-methyl-5-(phosphooxymethyl)pyrimidine => 4-Amino-5-hydroxymethyl-2-methylpyrimidine diphosphate. ATP + 4-Amino-2-methyl-5-(phosphooxymethyl)pyrimidine <=> ADP + 4-Amino-5-hydroxymethyl-2-methylpyrimidine diphosphate (R04509, EC 2.7.4.7). Catalysed by hydroxymethylpyrimidine/phosphomethylpyrimidine kinase: thiD (MOTHE_c08140).
Step 8: 4-Amino-5-hydroxymethyl-2-methylpyrimidine diphosphate + 2-(2-Carboxy-4-methylthiazol-5-yl)ethyl phosphate => Thiamin monophosphate. 4-Amino-5-hydroxymethyl-2-methylpyrimidine diphosphate + 2-(2-Carboxy-4-methylthiazol-5-yl)ethyl phosphate <=> Thiamin monophosphate + Diphosphate + CO2 (R10712, EC 2.5.1.3). Catalysed by thiamine-phosphate pyrophosphorylase: tenI (MOTHE_c04940), thiE (MOTHE_c22200).
Step 9: Thiamin monophosphate => Thiamin diphosphate. ATP + Thiamin monophosphate <=> ADP + Thiamin diphosphate (R00617, EC 2.7.4.16). Catalysed by thiamine-monophosphate kinase: thiL (MOTHE_c11240).

[Reaction sequence 9 (genes listed for only part of it)]
Step 1: L-Glutamate => L-Glutamyl-tRNA(Glu). tRNA(Glu) + L-Glutamate + ATP <=> L-Glutamyl-tRNA(Glu) + Diphosphate + AMP (R05578, EC 6.1.1.24). Catalysed by nondiscriminating glutamyl-tRNA synthetase: gltX1 (MOTHE_c10960).
Step 2: L-Glutamyl-tRNA(Glu) => (S)-4-Amino-5-oxopentanoate. L-Glutamyl-tRNA(Glu) + NADPH + H+ <=> (S)-4-Amino-5-oxopentanoate + tRNA(Glu) + NADP+ (R04109, EC 1.2.1.70). Catalysed by glutamyl-tRNA reductase: hemA (MOTHE_c12310).
Step 3: (S)-4-Amino-5-oxopentanoate => 5-Aminolevulinate. 5-Aminolevulinate <=> (S)-4-Amino-5-oxopentanoate (R02272, EC 5.4.3.8). Catalysed by glutamate-1-semialdehyde 2,1-aminomutase: hemL (MOTHE_c12250).
Step 4: 5-Aminolevulinate => Porphobilinogen. 2 5-Aminolevulinate <=> Porphobilinogen + 2 H2O (R00036, EC 4.2.1.24). Catalysed by porphobilinogen synthase: hemB (MOTHE_c12270).
Step 5: Porphobilinogen => Hydroxymethylbilane. 4 Porphobilinogen + H2O <=> Hydroxymethylbilane + 4 Ammonia (R00084, EC 2.5.1.61). Catalysed by hydroxymethylbilane synthase: hemC (MOTHE_c12300).
Step 6: Hydroxymethylbilane => Uroporphyrinogen III. Hydroxymethylbilane <=> Uroporphyrinogen III + H2O (R03165, EC 4.2.1.75). Catalysed by uroporphyrinogen III methyltransferase / synthase: nasF.
Step 7: Uroporphyrinogen III => Coproporphyrinogen III. Uroporphyrinogen III <=> Coproporphyrinogen III + 4 CO2 (R03197, EC 4.1.1.37). Catalysed by uroporphyrinogen decarboxylase: hemE5 (MOTHE_c21650).
Step 8: Coproporphyrinogen III => Protoporphyrinogen IX. Reaction R03220 or R06895. No gene is listed for this step.
Step 9: Protoporphyrinogen IX => Protoporphyrin. Reaction R03222 or R09489 or R12605. No gene is listed for this step.
Step 10: Protoporphyrin => Heme. Reaction R00310. No gene is listed for this step.

[Reaction sequence 10 (genes listed for only part of it)]
Step 1: Uroporphyrinogen III => Precorrin 2. Reaction R03194 (nasF), as in step 1 of reaction sequence 5.
Step 2: Precorrin 2 => Precorrin 3A. S-Adenosyl-L-methionine + Precorrin 2 <=> S-Adenosyl-L-homocysteine + Precorrin 3A + H+ (R03948, EC 2.1.1.130). Catalysed by precorrin-2/cobalt-factor-2 C20-methyltransferase: cbiL.
Step 3: Precorrin 3A => Precorrin 3B. Reaction R05217. No gene is listed for this step.
Step 4: Precorrin 3B => Precorrin 4. S-Adenosyl-L-methionine + Precorrin 3B <=> S-Adenosyl-L-homocysteine + Precorrin 4 (R05180, EC 2.1.1.131). Catalysed by precorrin-3B C17-methyltransferase / cobalt-factor III methyltransferase: cbiH.
Step 5: Precorrin 4 => Precorrin 5. S-Adenosyl-L-methionine + Precorrin 4 <=> S-Adenosyl-L-homocysteine + Precorrin 5 (R05181, EC 2.1.1.133). Catalysed by precorrin-4/cobalt-precorrin-4 C11-methyltransferase: cbiF.
Step 6: Precorrin 5 => Precorrin 6X. Reaction R05219. No gene is listed for this step.
Step 7: Precorrin 6X => Precorrin 6Y. Precorrin 6Y + NADP+ <=> Precorrin 6X + NADPH + H+ (R05150, EC 1.3.1.54). Catalysed by precorrin-6A/cobalt-precorrin-6A reductase: cobK, MOTHE_c12010.
Step 8: Precorrin 6Y => Precorrin 8X. Reaction R05149. No gene is listed for this step.
Step 9: Precorrin 8X <=> Hydrogenobyrinate (R05177, EC 5.4.99.61). Catalysed by precorrin-8X/cobalt-precorrin-8 methylmutase: cobH.
Step 10: Hydrogenobyrinate => Hydrogenobyrinate a,c diamide. Hydrogenobyrinate + 2 L-Glutamine + 2 ATP + 2 H2O <=> Hydrogenobyrinate a,c diamide + 2 Orthophosphate + 2 L-Glutamate + 2 ADP (R05224, EC 6.3.5.9). Catalysed by cobyrinic acid a,c-diamide synthase: cobB1, cobB2.
Step 11: Hydrogenobyrinate a,c diamide => Cob(II)yrinate a,c diamide. Reaction R05227. No gene is listed for this step.

[Reaction sequence 11]
Step 1: L-Glutamine => Carbamoyl phosphate. 2 ATP + L-Glutamine + HCO3- + H2O <=> 2 ADP + Orthophosphate + L-Glutamate + Carbamoyl phosphate (R00575, EC 6.3.5.5). Catalysed by carbamoyl-phosphate synthase large subunit: purD1 (MOTHE_c06970), carB (MOTHE_c08280); carbamoyl-phosphate synthase small subunit: carA (MOTHE_c08270).
Step 2: Carbamoyl phosphate => N-Carbamoyl-L-aspartate. Carbamoyl phosphate + L-Aspartate <=> Orthophosphate + N-Carbamoyl-L-aspartate (R01397, EC 2.1.3.2). Catalysed by aspartate carbamoyltransferase catalytic subunit: pyrB (MOTHE_c08250).
Step 3: N-Carbamoyl-L-aspartate => (S)-Dihydroorotate. (S)-Dihydroorotate + H2O <=> N-Carbamoyl-L-aspartate (R01993, EC 3.5.2.3). Catalysed by dihydroorotase: pyrC (MOTHE_c08260).
Step 4: (S)-Dihydroorotate => Orotate. (S)-Dihydroorotate + NAD+ <=> Orotate + H+ + NADH (R01869, EC 1.3.1.14). Catalysed by dihydroorotate dehydrogenase electron transfer subunit: pyrK2 (MOTHE_c21820); dihydroorotate dehydrogenase (NAD+) catalytic subunit: pyrD (MOTHE_c21810).
Step 5: Orotate + 5-Phospho-alpha-D-ribose 1-diphosphate => Orotidine 5'-phosphate. Orotidine 5'-phosphate + Diphosphate <=> Orotate + 5-Phospho-alpha-D-ribose 1-diphosphate (R01870, EC 2.4.2.10). Catalysed by orotate phosphoribosyltransferase: pyrE2 (MOTHE_c21800).
Step 6: Orotidine 5'-phosphate => UMP. Orotidine 5'-phosphate <=> UMP + CO2 (R00965, EC 4.1.1.23). Catalysed by orotidine-5'-phosphate decarboxylase: pyrF (MOTHE_c08290).

[Reaction sequence 12 (genes listed for only part of it)]
Step 1: Malonyl-[acyl-carrier protein] => Malonyl-[acp] methyl ester. Reaction R09543. No gene is listed for this step.
Step 2: Malonyl-[acp] methyl ester => 3-Ketoglutaryl-[acp] methyl ester. Malonyl-[acp] methyl ester + Malonyl-[acyl-carrier protein] <=> 3-Ketoglutaryl-[acp] methyl ester + CO2 + Acyl-carrier protein (R10115, EC 2.3.1.179). Catalysed by 3-oxoacyl-[acyl-carrier-protein] synthase II: fabF (MOTHE_c09060).
Step 3: 3-Ketoglutaryl-[acp] methyl ester => 3-Hydroxyglutaryl-[acp] methyl ester. 3-Ketoglutaryl-[acp] methyl ester + NADPH + H+ <=> 3-Hydroxyglutaryl-[acp] methyl ester + NADP+ (R10116, EC 1.1.1.100). Catalysed by 3-oxoacyl-[acyl-carrier protein] reductase: fabG1 (MOTHE_c03620), fabG2 (MOTHE_c09040), fabG3 (MOTHE_c12390).
Step 4: 3-Hydroxyglutaryl-[acp] methyl ester => Enoylglutaryl-[acp] methyl ester. 3-Hydroxyglutaryl-[acp] methyl ester <=> Enoylglutaryl-[acp] methyl ester + H2O (R10117, EC 4.2.1.59). Catalysed by 3-hydroxyacyl-[acyl-carrier-protein] dehydratase: fabZ (MOTHE_c02290).
Step 5: Enoylglutaryl-[acp] methyl ester => Glutaryl-[acp] methyl ester. Reaction R10118. No gene is listed for this step.
Step 6: Glutaryl-[acp] methyl ester => 3-Ketopimeloyl-[acp] methyl ester. Glutaryl-[acp] methyl ester + Malonyl-[acyl-carrier protein] <=> 3-Ketopimeloyl-[acp] methyl ester + CO2 + Acyl-carrier protein (R10119, EC 2.3.1.179). Catalysed by 3-oxoacyl-[acyl-carrier-protein] synthase II: fabF.
Step 7: 3-Ketopimeloyl-[acp] methyl ester => 3-Hydroxypimeloyl-[acp] methyl ester. 3-Ketopimeloyl-[acp] methyl ester + NADPH + H+ <=> 3-Hydroxypimeloyl-[acp] methyl ester + NADP+ (R10120, EC 1.1.1.100). Catalysed by 3-oxoacyl-[acyl-carrier protein] reductase: fabG1, fabG2, fabG3.
Step 8: 3-Hydroxypimeloyl-[acp] methyl ester => Enoylpimeloyl-[acp] methyl ester. 3-Hydroxypimeloyl-[acp] methyl ester <=> Enoylpimeloyl-[acp] methyl ester + H2O (R10121, EC 4.2.1.59). Catalysed by 3-hydroxyacyl-[acyl-carrier-protein] dehydratase: fabZ.
Step 9: Enoylpimeloyl-[acp] methyl ester => Pimeloyl-[acyl-carrier protein] methyl ester. Reaction R10122. No gene is listed for this step.
Step 10: Pimeloyl-[acyl-carrier protein] methyl ester => Pimeloyl-[acyl-carrier protein]. Reaction R09725. No gene is listed for this step.

[Reaction sequence 13 (genes listed for only part of it)]
Step 1: L-Valine <=> 3-Methyl-2-oxobutanoic acid. L-Valine + 2-Oxoglutarate <=> 3-Methyl-2-oxobutanoic acid + L-Glutamate (R01214, EC 2.6.1.42). Catalysed by branched-chain amino acid aminotransferase: ilvE2 (MOTHE_c23270).
Step 2: 3-Methyl-2-oxobutanoic acid => 2-Dehydropantoate. 5,10-Methylenetetrahydrofolate + 3-Methyl-2-oxobutanoic acid + H2O <=> Tetrahydrofolate + 2-Dehydropantoate (R01226, EC 2.1.2.11). Catalysed by 3-methyl-2-oxobutanoate hydroxymethyltransferase: panB (MOTHE_c01270).
Step 3: 2-Dehydropantoate => (R)-Pantoate. Reaction R02472. No gene is listed for this step.
Step 4: New starting compound: L-Aspartate => beta-Alanine. L-Aspartate <=> beta-Alanine + CO2 (R00489, EC 4.1.1.11). Catalysed by aspartate 1-decarboxylase: panD (MOTHE_c01480).
Step 5: (R)-Pantoate + beta-Alanine => Pantothenate. ATP + (R)-Pantoate + beta-Alanine <=> AMP + Diphosphate + Pantothenate (R02473, EC 6.3.2.1). Catalysed by pantoate--beta-alanine ligase: panC (MOTHE_c01470).

[Reaction sequence 14 (genes listed for only part of it)]
Step 1: GTP => (8S)-3',8-Cyclo-7,8-dihydroguanosine 5'-triphosphate. GTP + S-Adenosyl-L-methionine + Reduced acceptor <=> (8S)-3',8-Cyclo-7,8-dihydroguanosine 5'-triphosphate + 5'-Deoxyadenosine + L-Methionine + Acceptor (R09394, EC 4.1.99.22). Catalysed by GTP 3',8-cyclase: moaA2 (MOTHE_c21890).
Step 2: (8S)-3',8-Cyclo-7,8-dihydroguanosine 5'-triphosphate => Precursor Z. (8S)-3',8-Cyclo-7,8-dihydroguanosine 5'-triphosphate + H2O <=> Precursor Z + Diphosphate (R11372, EC 4.6.1.17). Catalysed by cyclic pyranopterin monophosphate synthase: moaC (MOTHE_c21880).
Step 3: Precursor Z => Molybdopterin. Reaction R09395. No gene is listed for this step.
Step 4: Molybdopterin => Adenylated molybdopterin. ATP + Molybdopterin <=> Diphosphate + Adenylated molybdopterin (R09726, EC 2.7.7.75). Catalysed by molybdopterin adenylyltransferase: mog (MOTHE_c21860).
Step 5: Adenylated molybdopterin => Molybdoenzyme molybdenum cofactor. Adenylated molybdopterin + Molybdate <=> Molybdoenzyme molybdenum cofactor + AMP + H2O (R09735, EC 2.10.1.1). Catalysed by molybdopterin molybdotransferase: moeA1 (MOTHE_c18460), moeA2 (MOTHE_c21900), moeA3 (MOTHE_c21910).

[Reaction sequence 15 (genes listed for only part of it)]
Step 1: L-Aspartate => Iminoaspartate. Reaction R00481 or R07410 or R07407. No gene is listed for this step.
Step 2: Iminoaspartate => Quinolinate. Reaction R04292. No gene is listed for this step.
Step 3: Quinolinate => Nicotinate D-ribonucleotide. Nicotinate D-ribonucleotide + Diphosphate + CO2 <=> Quinolinate + 5-Phospho-alpha-D-ribose 1-diphosphate (R03348, EC 2.4.2.19). Catalysed by nicotinate-nucleotide pyrophosphorylase (carboxylating): nadC (MOTHE_c17930).
Step 4: Nicotinate D-ribonucleotide => Deamino-NAD+. ATP + Nicotinate D-ribonucleotide <=> Diphosphate + Deamino-NAD+ (R03005, EC 2.7.7.18). Catalysed by nicotinate-nucleotide adenylyltransferase: nadD (MOTHE_c05110).
Step 5: Deamino-NAD+ => NAD+. ATP + Deamino-NAD+ + L-Glutamine + H2O <=> AMP + Diphosphate + NAD+ + L-Glutamate (R00257, EC 6.3.5.1). Catalysed by NAD+ synthase (glutamine-hydrolysing): nadE (MOTHE_c05000).

[Reaction sequence 16 (genes listed for only part of it)]
Step 1: Pantothenate => D-4'-Phosphopantothenate. ATP + Pantothenate <=> ADP + D-4'-Phosphopantothenate (R03018, EC 2.7.1.33). Catalysed by type III pantothenate kinase: coaX (MOTHE_c01520).
Step 2: D-4'-Phosphopantothenate => (R)-4'-Phosphopantothenoyl-L-cysteine. Reaction R04230 or R04231. No gene is listed for this step.
Step 3: (R)-4'-Phosphopantothenoyl-L-cysteine => Pantetheine 4'-phosphate. Reaction R03269. No gene is listed for this step.
Step 4: Pantetheine 4'-phosphate => Dephospho-CoA. ATP + Pantetheine 4'-phosphate <=> Diphosphate + Dephospho-CoA (R03035, EC 2.7.7.3). Catalysed by pantetheine-phosphate adenylyltransferase: coaD (MOTHE_c19030).
Step 5: Dephospho-CoA => CoA. ATP + Dephospho-CoA <=> ADP + CoA (R00130, EC 2.7.1.24). Catalysed by dephospho-CoA kinase: coaE (MOTHE_c18670).

[Reaction sequence 17 (genes listed for only part of it)]
Step 1: Octanoyl-[acp] => [Lipoyl-carrier protein E2]-N6-octanoyl-L-lysine. Reaction R12427. No gene is listed for this step.
Step 2: [Lipoyl-carrier protein E2]-N6-octanoyl-L-lysine => Enzyme N6-(dihydrolipoyl)lysine. [Lipoyl-carrier protein E2]-N6-octanoyl-L-lysine + [Fe-S] cluster scaffold protein carrying a [4Fe-4S]2+ cluster + 2 S-Adenosyl-L-methionine + 2 Reduced [2Fe-2S] ferredoxin + 8 H+ <=> Enzyme N6-(dihydrolipoyl)lysine + [Fe-S] cluster scaffold protein + 2 Hydrogen sulfide + 4 Fe2+ + 2 L-Methionine + 2 5'-Deoxyadenosine + 2 Oxidized [2Fe-2S] ferredoxin (R12423, EC 2.8.1.8). Catalysed by lipoyl synthase: lipA (MOTHE_c17760).
Step 3: From the substrate of step 1: Octanoyl-[acp] => [Glycine cleavage system H]-N6-octanoyl-L-lysine. Octanoyl-[acp] + Glycine cleavage system H <=> [Glycine cleavage system H]-N6-octanoyl-L-lysine + Acyl-carrier protein (R12428, EC 2.3.1.181). Catalysed by lipoyl(octanoyl) transferase: lipM (MOTHE_c19780).
Step 4: [Glycine cleavage system H]-N6-octanoyl-L-lysine => Dihydrolipoylprotein. [Glycine cleavage system H]-N6-octanoyl-L-lysine + [Fe-S] cluster scaffold protein carrying a [4Fe-4S]2+ cluster + 2 S-Adenosyl-L-methionine + 2 Reduced [2Fe-2S] ferredoxin + 8 H+ <=> Dihydrolipoylprotein + [Fe-S] cluster scaffold protein + 2 Hydrogen sulfide + 4 Fe2+ + 2 L-Methionine + 2 5'-Deoxyadenosine + 2 Oxidized [2Fe-2S] ferredoxin (R12424, EC 2.8.1.8). Catalysed by lipoyl synthase: lipA.

[Reaction sequence 18 (genes listed for only part of it)]
Step 1: Chorismate => 3-[(1-Carboxyvinyl)oxy]benzoate. Chorismate <=> 3-[(1-Carboxyvinyl)oxy]benzoate + H2O (R10666, EC 4.2.1.151). Catalysed by chorismate dehydratase: mqnA (MOTHE_c18750).
Step 2: 3-[(1-Carboxyvinyl)oxy]benzoate => 6-Amino-6-deoxyfutalosine. S-Adenosyl-L-methionine + 3-[(1-Carboxyvinyl)oxy]benzoate + H2O <=> 6-Amino-6-deoxyfutalosine + L-Methionine + HCO3- (R10667, EC 2.5.1.120). Catalysed by aminodeoxyfutalosine synthase: mqnE (MOTHE_c18760).
Step 3: 6-Amino-6-deoxyfutalosine => Dehypoxanthine futalosine. Reaction R10668. No gene is listed for this step.
Step 4: Dehypoxanthine futalosine => Cyclic dehypoxanthine futalosine. Dehypoxanthine futalosine + S-Adenosyl-L-methionine <=> Cyclic dehypoxanthine futalosine + 5'-Deoxyadenosine + L-Methionine (R08588, EC 1.21.98.1). Catalysed by cyclic dehypoxanthinyl futalosine synthase: mqnC (MOTHE_c18740).
Step 5: Cyclic dehypoxanthine futalosine => 1,4-Dihydroxy-6-naphthoate. Reaction R08589. No gene is listed for this step.

[Further reactions]
Demethylmenaquinol => Menaquinol. Demethylmenaquinol + S-Adenosyl-L-methionine <=> Menaquinol + S-Adenosyl-L-homocysteine (R09736, EC 2.1.1.163). Catalysed by demethylmenaquinone methyltransferase / 2-methoxy-6-polyprenyl-1,4-benzoquinol methylase: ubiE2 (MOTHE_c12610).
4-Hydroxybenzoate + all-trans-Polyprenyl diphosphate => 4-Hydroxy-3-polyprenylbenzoate. all-trans-Polyprenyl diphosphate + 4-Hydroxybenzoate <=> 4-Hydroxy-3-polyprenylbenzoate + Diphosphate (R05000, EC 2.5.1.39). Catalysed by 4-hydroxybenzoate polyprenyltransferase: ubiA (MOTHE_c01000).
4-Hydroxy-3-polyprenylbenzoate => 2-Polyprenylphenol. 2-Polyprenylphenol + CO2 <=> 4-Hydroxy-3-polyprenylbenzoate (R04985, EC 4.1.1.98). Catalysed by 4-hydroxy-3-polyprenylbenzoate decarboxylase: ubiD (MOTHE_c00990); flavin prenyltransferase: pad1 (MOTHE_c00980).
2-Methoxy-6-all-trans-polyprenyl-1,4-benzoquinol => 5-Methoxy-2-methyl-3-(all-trans-polyprenyl)benzene-1,4-diol. S-Adenosyl-L-methionine + 2-Methoxy-6-all-trans-polyprenyl-1,4-benzoquinol <=> S-Adenosyl-L-homocysteine + 5-Methoxy-2-methyl-3-(all-trans-polyprenyl)benzene-1,4-diol (R09737, EC 2.1.1.201). Catalysed by demethylmenaquinone methyltransferase / 2-methoxy-6-polyprenyl-1,4-benzoquinol methylase: ubiE2.
L-Formylkynurenine => L-Kynurenine. L-Formylkynurenine + H2O <=> Formate + L-Kynurenine (R01959, EC 3.5.1.9). Catalysed by arylformamidase: kynB (MOTHE_c23720).
7,8-Dihydroneopterin => 6-(Hydroxymethyl)-7,8-dihydropterin. 7,8-Dihydroneopterin <=> Glycolaldehyde + 6-(Hydroxymethyl)-7,8-dihydropterin (R03504, EC 4.1.2.25). Catalysed by 7,8-dihydroneopterin aldolase/epimerase/oxygenase: folB (MOTHE_c03410).
6-(Hydroxymethyl)-7,8-dihydropterin => Dihydropteroate. 6-(Hydroxymethyl)-7,8-dihydropterin + 4-Aminobenzoate <=> Dihydropteroate + H2O (R03066, EC 2.5.1.15). Catalysed by dihydropteroate synthase: folP (MOTHE_c01160).
6-Hydroxymethyl-7,8-dihydropterin diphosphate => Dihydropteroate. 6-Hydroxymethyl-7,8-dihydropterin diphosphate + 4-Aminobenzoate <=> Diphosphate + Dihydropteroate (R03067, EC 2.5.1.15). Catalysed by dihydropteroate synthase: folP.
Dihydropteroate => Dihydrofolate. ATP + Dihydropteroate + L-Glutamate <=> ADP + Orthophosphate + Dihydrofolate (R02237, EC 6.3.2.12, 6.3.2.17). Catalysed by dihydrofolate synthase / folylpolyglutamate synthase: fgs (MOTHE_c04810).
D-Glucose 1-phosphate => UDP-glucose. UTP + D-Glucose 1-phosphate <=> Diphosphate + UDP-glucose (R00289, EC 2.7.7.9). Catalysed by UTP--glucose-1-phosphate uridylyltransferase: gtaB (MOTHE_c13540).
Dethiobiotin => Biotin. Dethiobiotin + Sulfur donor + 2 S-Adenosyl-L-methionine + 2 e- + 2 H+ <=> Biotin + 2 L-Methionine + 2 5'-Deoxyadenosine (R01078, EC 2.8.1.6). Catalysed by biotin synthase: bioB2 (MOTHE_c17460).
Phosphoenolpyruvate => (2R)-O-Phospho-3-sulfolactate. (2R)-O-Phospho-3-sulfolactate <=> Sulfite + Phosphoenolpyruvate (R07476, EC 4.4.1.19). Catalysed by phosphosulfolactate synthase: yitD (MOTHE_c01240).
(2R)-O-Phospho-3-sulfolactate => (2R)-3-Sulfolactate. (2R)-O-Phospho-3-sulfolactate + H2O <=> (2R)-3-Sulfolactate + Orthophosphate (R05789, EC 3.1.3.71). Catalysed by 2-phosphosulfolactate phosphatase: comB (MOTHE_c01250).
D-Ribose 5-phosphate + D-Glyceraldehyde 3-phosphate + L-Glutamine => Pyridoxal phosphate. D-Ribose 5-phosphate + D-Glyceraldehyde 3-phosphate + L-Glutamine <=> Pyridoxal phosphate + L-Glutamate + 3 H2O + Orthophosphate (R10089, EC 4.3.3.6). Catalysed by pyridoxal 5'-phosphate synthase pdxS subunit: pdxS (MOTHE_c00070); pyridoxal 5'-phosphate synthase pdxT subunit: pdxT (MOTHE_c00080).
Chorismate => 4-Amino-4-deoxychorismate. Chorismate + L-Glutamine <=> 4-Amino-4-deoxychorismate + L-Glutamate (R01716, EC 2.6.1.85). Catalysed by para-aminobenzoate synthetase component I: pabB (MOTHE_c21620).
GTP => 7,8-Dihydroneopterin 3'-triphosphate. GTP + H2O <=> 7,8-Dihydroneopterin 3'-triphosphate + Formate (R00424, EC 3.5.4.16). Catalysed by GTP cyclohydrolase IA: folE (MOTHE_c03420).
4-Methyl-5-(2-phosphooxyethyl)thiazole + 4-Amino-5-hydroxymethyl-2-methylpyrimidine diphosphate => Thiamin monophosphate. 4-Amino-5-hydroxymethyl-2-methylpyrimidine diphosphate + 4-Methyl-5-(2-phosphooxyethyl)thiazole <=> Diphosphate + Thiamin monophosphate (R03223, EC 2.5.1.3). Catalysed by thiamine-phosphate pyrophosphorylase: tenI, thiE.
NAD+ => NADP+. ATP + NAD+ <=> ADP + NADP+ (R00104, EC 2.7.1.23). Catalysed by NAD+ kinase: nadK (MOTHE_c15000).
6-Hydroxymethyl-7,8-dihydropterin diphosphate => N-[(7,8-Dihydropterin-6-yl)methyl]-4-(beta-D-ribofuranosyl)aniline 5'-phosphate. 6-Hydroxymethyl-7,8-dihydropterin diphosphate + 4-(beta-D-Ribofuranosyl)aniline 5'-phosphate <=> N-[(7,8-Dihydropterin-6-yl)methyl]-4-(beta-D-ribofuranosyl)aniline 5'-phosphate + Diphosphate (R10339, EC 2.5.1.105). Catalysed by 7,8-dihydropterin-6-yl-methyl-4-(beta-D-ribofuranosyl)aminobenzene 5'-phosphate synthase: rbn (MOTHE_c14190).
Tetrahydrofolate <=> THF-L-glutamate. ATP + Tetrahydrofolate + L-Glutamate <=> ADP + Orthophosphate + THF-L-glutamate (R00942, EC 6.3.2.17). Catalysed by dihydrofolate synthase / folylpolyglutamate synthase: fgs.
4-Amino-5-hydroxymethyl-2-methylpyrimidine => 4-Amino-2-methyl-5-(phosphooxymethyl)pyrimidine. ATP + 4-Amino-5-hydroxymethyl-2-methylpyrimidine <=> ADP + 4-Amino-2-methyl-5-(phosphooxymethyl)pyrimidine (R03471, EC 2.7.1.49). Catalysed by hydroxymethylpyrimidine/phosphomethylpyrimidine kinase: thiD.
5-(2-Hydroxyethyl)-4-methylthiazole => 4-Methyl-5-(2-phosphooxyethyl)thiazole. ATP + 5-(2-Hydroxyethyl)-4-methylthiazole <=> ADP + 4-Methyl-5-(2-phosphooxyethyl)thiazole (R04448, EC 2.7.1.50). Catalysed by hydroxyethylthiazole kinase: thiM (MOTHE_c20610).
Enzyme N6-(dihydrolipoyl)lysine <=> Enzyme N6-(lipoyl)lysine. Enzyme N6-(dihydrolipoyl)lysine + NAD+ <=> Enzyme N6-(lipoyl)lysine + NADH + H+ (R07618, EC 1.8.1.4). Catalysed by dihydrolipoyl dehydrogenase: lpd (MOTHE_c17770).
L-Methionine => S-Adenosyl-L-methionine. Orthophosphate + Diphosphate + S-Adenosyl-L-methionine <=> ATP + L-Methionine + H2O (R00177, EC 2.5.1.6). Catalysed by S-adenosylmethionine synthetase: metK (MOTHE_c08430).
Nicotinate => Nicotinate D-ribonucleotide. Nicotinate D-ribonucleotide + Diphosphate + ADP + Orthophosphate <=> Nicotinate + 5-Phospho-alpha-D-ribose 1-diphosphate + ATP + H2O + H+ (R01724, EC 6.3.4.21). Catalysed by nicotinate phosphoribosyltransferase: pncB2 (MOTHE_c18650).
Cob(I)alamin => Cobamide coenzyme. ATP + Cob(I)alamin <=> Triphosphate + Cobamide coenzyme (R01492, EC 2.5.1.17). Catalysed by cob(I)alamin adenosyltransferase: cobO.
L-Cysteine => [Enzyme]-S-sulfanylcysteine. [Enzyme]-cysteine + L-Cysteine <=> [Enzyme]-S-sulfanylcysteine + L-Alanine (R07460, EC 2.8.1.7). Catalysed by cysteine desulfurase: iscS1 (MOTHE_c02100), iscS2 (MOTHE_c16590).
Octanoic acid => [Lipoyl-carrier protein E2]-N6-octanoyl-L-lysine. ATP + Octanoic acid + Lipoyl-carrier protein E2 <=> [Lipoyl-carrier protein E2]-N6-octanoyl-L-lysine + AMP + Diphosphate (R12429, EC 6.3.1.20). Catalysed by lipoate---protein ligase: lplA (MOTHE_c03790).
THF-polyglutamate <=> THF-polyglutamate. ATP + THF-polyglutamate(n) + L-Glutamate <=> ADP + Orthophosphate + THF-polyglutamate(n+1) (R04241, EC 6.3.2.17). Catalysed by dihydrofolate synthase / folylpolyglutamate synthase: fgs.

[Other genes on the map]
sulD (MOTHE_c01450): bifunctional folate synthesis protein [K00950; EC 2.7.6.3]

The pathway described above: Biosynthesis of cofactors - Neomoorella thermoacetica DSM 521
KEGG pathway mtho01240
Class: Pathway map

[Modules complete in this genome]
Adenine ribonucleotide biosynthesis, IMP => ADP,ATP (M00049)
Pyrimidine ribonucleotide biosynthesis, UMP => UDP/UTP,CDP/CTP (M00052)
C1-unit interconversion, prokaryotes (M00140)
Heme biosynthesis, archaea, siroheme => heme (M00847)
Pyridoxal phosphate biosynthesis, R5P + glyceraldehyde-3P + glutamine => pyridoxal-P (M00916)
